One subsystem of Path2Models BMID000000142694, a genome-scale metabolic model of Synechocystis sp. PCC 6803: 22 reactions and 28 genes.
The model assigns no subsystems; reactions are grouped by the KEGG pathway of their KEGG reaction, so a group may be only a fragment of its pathway. Arrows are two-way because the pipeline did not curate directions.

1. ATP:L-aspartate 4-phosphotransferase, EC 2.7.2.4
   ATP + L-aspartate(1-) ⇌ 4-phosphonato-L-aspartic acid(2-) + ADP  (intracellular)
   Genes: MYO_130060 or MetaCyc_GJOT_3026_MONOMER

2. L-Aspartate-4-semialdehyde:NADP+ oxidoreductase (phosphorylating), EC 1.2.1.11
   H(+) + 4-phosphonato-L-aspartic acid(2-) + NADPH ⇌ L-aspartate 4-semialdehyde + NADP(+) + phosphate  (intracellular)
   Genes: MYO_129340 or MetaCyc_GJOT_2954_MONOMER

3. L-Homoserine:NAD+ oxidoreductase, EC 1.1.1.3
   H(+) + NADH(2-) + L-aspartate 4-semialdehyde ⇌ L-homoserine zwitterion + NAD(+)  (intracellular)
   Genes: MYO_123860

4. L-homoserine:NADP+ oxidoreductase, EC 1.1.1.3
   H(+) + L-aspartate 4-semialdehyde + NADPH ⇌ L-homoserine zwitterion + NADP(+)  (intracellular)
   Genes: MYO_123860 or MetaCyc_GJOT_2403_MONOMER

5. 5-Methylthio-5-deoxy-D-ribose-1-phosphate ketol-isomerase, EC 5.3.1.23
   S-methyl-5-thio-alpha-D-ribose 1-phosphate(2-) ⇌ S-methyl-5-thio-D-ribulose 1-phosphate(2-)  (intracellular)
   Genes: MYO_120490 or MetaCyc_GJOT_2059_MONOMER

6. S-methyl-5'-thioadenosine:phosphate S-methyl-5-thio-alpha-D-ribosyl-transferase, EC 2.4.2.28
   adenine + S-methyl-5-thio-alpha-D-ribose 1-phosphate(2-) ⇌ 5'-S-methyl-5'-thioadenosine + phosphate  (intracellular)
   Genes: MYO_120170 or MetaCyc_GJOT_2026_MONOMER

7. S-Adenosyl-L-homocysteine hydrolase, EC 3.3.1.1
   S-adenosyl-L-homocysteine + H2O ⇌ homocysteine zwitterion + adenosine  (intracellular)
   Genes: MYO_115170 or MetaCyc_GJOT_1522_MONOMER

8. 5-Methyltetrahydrofolate:L-homocysteine S-methyltransferase, EC 2.1.1.13, 2.1.1.14
   L-methionine zwitterion + (6S)-5,6,7,8-tetrahydrofolate ⇌ homocysteine zwitterion + 5-methyltetrahydrofolate(2-)  (intracellular)
   Genes: MYO_125000 or MetaCyc_GJOT_2517_MONOMER

9. S-Adenosyl-L-methionine:L-homocysteine S-methyltransferase, EC 2.1.1.-, 2.1.1.10
   H(+) + S-adenosyl-L-homocysteine + L-methionine zwitterion ⇌ homocysteine zwitterion + S-adenosyl-L-methionine  (intracellular)
   Genes: MYO_125000

10. ATP:L-methionine S-adenosyltransferase, EC 2.5.1.6
   H2O + ATP + L-methionine zwitterion ⇌ diphosphate(3-) + S-adenosyl-L-methionine + phosphate  (intracellular)
   Genes: MYO_13140 or MetaCyc_GJOT_315_MONOMER

11. S-Adenosyl-L-methionine:DNA (cytosine-5-)-methyltransferase, EC 2.1.1.37
   H(+) + a DNA 5-methylcytosine + S-adenosyl-L-homocysteine ⇌ DNA-Cytosines + S-adenosyl-L-methionine  (intracellular)
   Genes: MYO_122720

12. Trimethylaminoacetate:L-homosysteine S-methyltransferase, EC 2.1.1.5
   homocysteine zwitterion + betaine ⇌ N,N-dimethylglycine zwitterion + L-methionine zwitterion  (intracellular)
   Genes: MYO_125000

13. 5-Methyltetrahydropteroyltri-L-glutamate:L-homocysteine S-methyltransferase, EC 2.1.1.14
   homocysteine zwitterion + 5-methyltetrahydropteroyltri-L-glutamate(4-) ⇌ tetrahydropteroyltri-L-glutamate(4-) + L-methionine zwitterion  (intracellular)
   Genes: MYO_125000

14. L-serine hydro-lyase (adding homocysteine; L-cystathionine-forming), EC 4.2.1.22
   H2O + L-cystathionine dizwitterion ⇌ homocysteine zwitterion + L-serine  (intracellular)
   Genes: MetaCyc_GJOT_85_MONOMER or MetaCyc_GJOT_885_MONOMER

15. acetyl-CoA:L-serine O-acetyltransferase, EC 2.3.1.30
   CoA + O-acetyl-L-serine zwitterion ⇌ acetyl-CoA(4-) + L-serine  (intracellular)
   Genes: MYO_116070 or MetaCyc_GJOT_1612_MONOMER

16. L-cysteate:2-oxoglutarate aminotransferase, EC 2.6.1.1
   2-oxoglutarate + L-cysteate(1-) ⇌ 3-sulfonatopyruvate(2-) + L-glutamate  (intracellular)
   Genes: MYO_123210 or MetaCyc_GJOT_303_MONOMER or MetaCyc_GJOT_2279_MONOMER or MetaCyc_GJOT_2337_MONOMER or MetaCyc_GJOT_2879_MONOMER

17. 3-sulfino-L-alanine:2-oxoglutarate aminotransferase, EC 2.6.1.-, 2.6.1.1
   2-oxoglutarate + 3-sulfino-L-alanine ⇌ 3-sulfinyl-pyruvate + L-glutamate  (intracellular)
   Genes: MYO_123210

18. L-Cysteine:2-oxoglutarate aminotransferase, EC 2.6.1.1, 2.6.1.3
   2-oxoglutarate + L-cysteine zwitterion ⇌ 3-mercaptopyruvate + L-glutamate  (intracellular)
   Genes: MYO_123210

19. L-cysteine:2-oxoglutarate aminotransferase, EC 2.6.1.1
   2-oxoglutarate + L-cysteine zwitterion ⇌ 3-mercaptopyruvate + glutamate(1-)  (intracellular)
   Genes: MYO_123210

20. L-cystathionine cysteine-lyase (deaminating; 2-oxobutanoate-forming), EC 4.4.1.1
   H2O + L-cystathionine dizwitterion ⇌ NH4(+) + 2-oxobutanoate + L-cysteine zwitterion  (intracellular)
   Genes: MetaCyc_GJOT_885_MONOMER

21. O3-acetyl-L-serine:hydrogen-sulfide 2-amino-2-carboxyethyltransferase, EC 2.5.1.47, 2.5.1.49, 2.5.1.65, 4.2.99.8
   acetate + L-cysteine zwitterion ⇌ O-acetyl-L-serine zwitterion + hydrogen sulfide  (intracellular)
   Genes: MYO_1860 or MYO_18820 or MetaCyc_GJOT_85_MONOMER or MetaCyc_GJOT_885_MONOMER

22. O3-Acetyl-L-serine acetate-lyase (adding hydrogen sulfide), EC 2.5.1.47, 2.5.1.48
   H(+) + S-sulfo-L-cysteine + acetate ⇌ trioxidosulfanidosulfate(1-) + O-acetyl-L-serine zwitterion  (intracellular)
   Genes: MetaCyc_GJOT_85_MONOMER or MetaCyc_GJOT_885_MONOMER

Genes: MYO_130060, MetaCyc_GJOT_3026_MONOMER, MYO_129340, MetaCyc_GJOT_2954_MONOMER, MYO_123860, MetaCyc_GJOT_2403_MONOMER, MYO_120490, MetaCyc_GJOT_2059_MONOMER, MYO_120170, MetaCyc_GJOT_2026_MONOMER, MYO_125000, MetaCyc_GJOT_2517_MONOMER, MYO_13140, MetaCyc_GJOT_315_MONOMER, MYO_115170, MetaCyc_GJOT_1522_MONOMER, MYO_122720, MYO_1860, MYO_18820, MetaCyc_GJOT_85_MONOMER, MetaCyc_GJOT_885_MONOMER, MYO_116070, MetaCyc_GJOT_1612_MONOMER, MYO_123210, MetaCyc_GJOT_303_MONOMER, MetaCyc_GJOT_2279_MONOMER, MetaCyc_GJOT_2337_MONOMER, MetaCyc_GJOT_2879_MONOMER

Subsystem: Cysteine and methionine metabolism